irreversible_cochliobolus_maize_leaf_community (niazchebuet/mazie_CH): Reactions with no subsystem (part 125 of 174)
Organism: an organism or community that the file does not name
3767 reactions and 3447 genes.

2987. (fwd) (MR00908[d]_FWD)
   Ubiquitin C-Terminal Thiolester + H2O -> Thiols + Ubiquitin  (d)
   Genes: GRMZM2G016819 or GRMZM2G180166 or GRMZM2G016819 or GRMZM2G089565 or GRMZM2G016819 or GRMZM2G447056 or GRMZM2G016819 or wtf1 or GRMZM2G016819 or GRMZM2G417963 or GRMZM2G016819 or GRMZM2G172158 or GRMZM2G016819 or GRMZM2G350157 or GRMZM2G016819 or GRMZM2G048392 or GRMZM2G016819 or GRMZM2G145816 or GRMZM2G016819 or GRMZM2G107136 or GRMZM2G016819 or GRMZM2G027991 or GRMZM2G016819 or GRMZM2G172451 or GRMZM2G016819 or GRMZM2G014709 or GRMZM2G016819 or GRMZM2G147920 or GRMZM2G016819 or GRMZM2G303655 or GRMZM2G016819 or GRMZM2G426486 or GRMZM2G016819 or GRMZM2G036186 or GRMZM2G016819 or GRMZM2G017789 or GRMZM2G016819 or GRMZM2G033375 or GRMZM2G016819 or GRMZM2G016323 or GRMZM2G016819 or AC149810.2_FGP003 or GRMZM2G016819 or GRMZM2G178120 or GRMZM2G016819 or GRMZM2G107696 or GRMZM2G016819 or GRMZM2G060327 or GRMZM2G016819 or GRMZM2G028733 or GRMZM2G016819 or GRMZM2G106222 or GRMZM2G016819 or GRMZM2G018508 or GRMZM2G016819 or GRMZM2G415790 or GRMZM2G016819 or GRMZM2G154621 or GRMZM2G016819 or GRMZM2G000404 or GRMZM2G016819 or GRMZM2G330690 or GRMZM2G016819 or GRMZM2G370188 or GRMZM2G016819 or GRMZM2G388987 or GRMZM2G016819 or GRMZM2G138165 or GRMZM2G016819 or GRMZM2G091151 or GRMZM2G016819 or GRMZM2G126447 or GRMZM2G016819 or GRMZM2G072146 or GRMZM2G016819 or GRMZM2G094705 or GRMZM2G016819 or GRMZM2G120076 or GRMZM2G016819 or GRMZM2G108739 or GRMZM2G016819 or GRMZM2G385619 or GRMZM2G016819 or AC202707.3_FGP002 or GRMZM2G016819 or GRMZM2G145226 or GRMZM2G016819 or GRMZM2G091069 or GRMZM2G016819 or GRMZM2G551402 or GRMZM2G016819 or GRMZM2G418232 or GRMZM2G016819 or GRMZM2G116314 or GRMZM2G016819 or GRMZM2G164418 or GRMZM2G016819 or GRMZM2G014805 or GRMZM2G016819 or GRMZM2G071441 or GRMZM2G016819 or GRMZM2G017086 or GRMZM2G016819 or GRMZM2G023239 or GRMZM2G016819 or GRMZM2G362778 or GRMZM2G016819 or GRMZM2G049568 or GRMZM2G016819 or GRMZM2G147667 or GRMZM2G016819 or GRMZM2G451357 or GRMZM2G016819 or GRMZM2G023694 or GRMZM2G016819 or GRMZM2G014917 or GRMZM2G016819 or GRMZM2G327635 or GRMZM2G016819 or GRMZM5G864266 or GRMZM2G016819 or GRMZM2G314133 or GRMZM2G016819 or GRMZM2G113821 or GRMZM2G016819 or GRMZM2G376074 or GRMZM2G016819 or GRMZM2G043542 or GRMZM2G016819 or GRMZM2G009655 or GRMZM2G016819 or GRMZM5G894518 or GRMZM2G016819 or GRMZM2G136443 or GRMZM2G016819 or GRMZM2G109977 or GRMZM2G180166 or GRMZM2G089565 or GRMZM2G180166 or GRMZM2G447056 or GRMZM2G180166 or wtf1 or GRMZM2G180166 or GRMZM2G417963 or GRMZM2G180166 or GRMZM2G172158 or GRMZM2G180166 or GRMZM2G350157 or GRMZM2G180166 or GRMZM2G048392 or GRMZM2G180166 or GRMZM2G145816 or GRMZM2G180166 or GRMZM2G107136 or GRMZM2G180166 or GRMZM2G027991 or GRMZM2G180166 or GRMZM2G172451 or GRMZM2G180166 or GRMZM2G014709 or GRMZM2G180166 or GRMZM2G147920 or GRMZM2G180166 or GRMZM2G303655 or GRMZM2G180166 or GRMZM2G426486 or GRMZM2G180166 or GRMZM2G036186 or GRMZM2G180166 or GRMZM2G017789 or GRMZM2G180166 or GRMZM2G033375 or GRMZM2G180166 or GRMZM2G016323 or GRMZM2G180166 or AC149810.2_FGP003 or GRMZM2G180166 or GRMZM2G178120 or GRMZM2G180166 or GRMZM2G107696 or GRMZM2G180166 or GRMZM2G060327 or GRMZM2G180166 or GRMZM2G028733 or GRMZM2G180166 or GRMZM2G106222 or GRMZM2G180166 or GRMZM2G018508 or GRMZM2G180166 or GRMZM2G415790 or GRMZM2G180166 or GRMZM2G154621 or GRMZM2G180166 or GRMZM2G000404 or GRMZM2G180166 or GRMZM2G330690 or GRMZM2G180166 or GRMZM2G370188 or GRMZM2G180166 or GRMZM2G388987 or GRMZM2G180166 or GRMZM2G138165 or GRMZM2G180166 or GRMZM2G091151 or GRMZM2G180166 or GRMZM2G126447 or GRMZM2G180166 or GRMZM2G072146 or GRMZM2G180166 or GRMZM2G094705 or GRMZM2G180166 or GRMZM2G120076 or GRMZM2G180166 or GRMZM2G108739 or GRMZM2G180166 or GRMZM2G385619 or GRMZM2G180166 or AC202707.3_FGP002 or GRMZM2G180166 or GRMZM2G145226 or GRMZM2G180166 or GRMZM2G091069 or GRMZM2G180166 or GRMZM2G551402 or GRMZM2G180166 or GRMZM2G418232 or GRMZM2G180166 or GRMZM2G116314 or GRMZM2G180166 or GRMZM2G164418 or GRMZM2G180166 or GRMZM2G014805 or GRMZM2G180166 or GRMZM2G071441 or GRMZM2G180166 or GRMZM2G017086 or GRMZM2G180166 or GRMZM2G023239 or GRMZM2G180166 or GRMZM2G362778 or GRMZM2G180166 or GRMZM2G049568 or GRMZM2G180166 or GRMZM2G147667 or GRMZM2G180166 or GRMZM2G451357 or GRMZM2G180166 or GRMZM2G023694 or GRMZM2G180166 or GRMZM2G014917 or GRMZM2G180166 or GRMZM2G327635 or GRMZM2G180166 or GRMZM5G864266 or GRMZM2G180166 or GRMZM2G314133 or GRMZM2G180166 or GRMZM2G113821 or GRMZM2G180166 or GRMZM2G376074 or GRMZM2G180166 or GRMZM2G043542 or GRMZM2G180166 or GRMZM2G009655 or GRMZM2G180166 or GRMZM5G894518 or GRMZM2G180166 or GRMZM2G136443 or GRMZM2G180166 or GRMZM2G109977 or GRMZM2G089565 or GRMZM2G447056 or GRMZM2G089565 or wtf1 or GRMZM2G089565 or GRMZM2G417963 or GRMZM2G089565 or GRMZM2G172158 or GRMZM2G089565 or GRMZM2G350157 or GRMZM2G089565 or GRMZM2G048392 or GRMZM2G089565 or GRMZM2G145816 or GRMZM2G089565 or GRMZM2G107136 or GRMZM2G089565 or GRMZM2G027991 or GRMZM2G089565 or GRMZM2G172451 or GRMZM2G089565 or GRMZM2G014709 or GRMZM2G089565 or GRMZM2G147920 or GRMZM2G089565 or GRMZM2G303655 or GRMZM2G089565 or GRMZM2G426486 or GRMZM2G089565 or GRMZM2G036186 or GRMZM2G089565 or GRMZM2G017789 or GRMZM2G089565 or GRMZM2G033375 or GRMZM2G089565 or GRMZM2G016323 or GRMZM2G089565 or AC149810.2_FGP003 or GRMZM2G089565 or GRMZM2G178120 or GRMZM2G089565 or GRMZM2G107696 or GRMZM2G089565 or GRMZM2G060327 or GRMZM2G089565 or GRMZM2G028733 or GRMZM2G089565 or GRMZM2G106222 or GRMZM2G089565 or GRMZM2G018508 or GRMZM2G089565 or GRMZM2G415790 or GRMZM2G089565 or GRMZM2G154621 or GRMZM2G089565 or GRMZM2G000404 or GRMZM2G089565 or GRMZM2G330690 or GRMZM2G089565 or GRMZM2G370188 or GRMZM2G089565 or GRMZM2G388987 or GRMZM2G089565 or GRMZM2G138165 or GRMZM2G089565 or GRMZM2G091151 or GRMZM2G089565 or GRMZM2G126447 or GRMZM2G089565 or GRMZM2G072146 or GRMZM2G089565 or GRMZM2G094705 or GRMZM2G089565 or GRMZM2G120076 or GRMZM2G089565 or GRMZM2G108739 or GRMZM2G089565 or GRMZM2G385619 or GRMZM2G089565 or AC202707.3_FGP002 or GRMZM2G089565 or GRMZM2G145226 or GRMZM2G089565 or GRMZM2G091069 or GRMZM2G089565 or GRMZM2G551402 or GRMZM2G089565 or GRMZM2G418232 or GRMZM2G089565 or GRMZM2G116314 or GRMZM2G089565 or GRMZM2G164418 or GRMZM2G089565 or GRMZM2G014805 or GRMZM2G089565 or GRMZM2G071441 or GRMZM2G089565 or GRMZM2G017086 or GRMZM2G089565 or GRMZM2G023239 or GRMZM2G089565 or GRMZM2G362778 or GRMZM2G089565 or GRMZM2G049568 or GRMZM2G089565 or GRMZM2G147667 or GRMZM2G089565 or GRMZM2G451357 or GRMZM2G089565 or GRMZM2G023694 or GRMZM2G089565 or GRMZM2G014917 or GRMZM2G089565 or GRMZM2G327635 or GRMZM2G089565 or GRMZM5G864266 or GRMZM2G089565 or GRMZM2G314133 or GRMZM2G089565 or GRMZM2G113821 or GRMZM2G089565 or GRMZM2G376074 or GRMZM2G089565 or GRMZM2G043542 or GRMZM2G089565 or GRMZM2G009655 or GRMZM2G089565 or GRMZM5G894518 or GRMZM2G089565 or GRMZM2G136443 or GRMZM2G089565 or GRMZM2G109977 or GRMZM2G447056 or wtf1 or GRMZM2G447056 or GRMZM2G417963 or GRMZM2G447056 or GRMZM2G172158 or GRMZM2G447056 or GRMZM2G350157 or GRMZM2G447056 or GRMZM2G048392 or GRMZM2G447056 or GRMZM2G145816 or GRMZM2G447056 or GRMZM2G107136 or GRMZM2G447056 or GRMZM2G027991 or GRMZM2G447056 or GRMZM2G172451 or GRMZM2G447056 or GRMZM2G014709 or GRMZM2G447056 or GRMZM2G147920 or GRMZM2G447056 or GRMZM2G303655 or GRMZM2G447056 or GRMZM2G426486 or GRMZM2G447056 or GRMZM2G036186 or GRMZM2G447056 or GRMZM2G017789 or GRMZM2G447056 or GRMZM2G033375 or GRMZM2G447056 or GRMZM2G016323 or GRMZM2G447056 or AC149810.2_FGP003 or GRMZM2G447056 or GRMZM2G178120 or GRMZM2G447056 or GRMZM2G107696 or GRMZM2G447056 or GRMZM2G060327 or GRMZM2G447056 or GRMZM2G028733 or GRMZM2G447056 or GRMZM2G106222 or GRMZM2G447056 or GRMZM2G018508 or GRMZM2G447056 or GRMZM2G415790 or GRMZM2G447056 or GRMZM2G154621 or GRMZM2G447056 or GRMZM2G000404 or GRMZM2G447056 or GRMZM2G330690 or GRMZM2G447056 or GRMZM2G370188 or GRMZM2G447056 or GRMZM2G388987 or GRMZM2G447056 or GRMZM2G138165 or GRMZM2G447056 or GRMZM2G091151 or GRMZM2G447056 or GRMZM2G126447 or GRMZM2G447056 or GRMZM2G072146 or GRMZM2G447056 or GRMZM2G094705 or GRMZM2G447056 or GRMZM2G120076 or GRMZM2G447056 or GRMZM2G108739 or GRMZM2G447056 or GRMZM2G385619 or GRMZM2G447056 or AC202707.3_FGP002 or GRMZM2G447056 or GRMZM2G145226 or GRMZM2G447056 or GRMZM2G091069 or GRMZM2G447056 or GRMZM2G551402 or GRMZM2G447056 or GRMZM2G418232 or GRMZM2G447056 or GRMZM2G116314 or GRMZM2G447056 or GRMZM2G164418 or GRMZM2G447056 or GRMZM2G014805 or GRMZM2G447056 or GRMZM2G071441 or GRMZM2G447056 or GRMZM2G017086 or GRMZM2G447056 or GRMZM2G023239 or GRMZM2G447056 or GRMZM2G362778 or GRMZM2G447056 or GRMZM2G049568 or GRMZM2G447056 or GRMZM2G147667 or GRMZM2G447056 or GRMZM2G451357 or GRMZM2G447056 or GRMZM2G023694 or GRMZM2G447056 or GRMZM2G014917 or GRMZM2G447056 or GRMZM2G327635 or GRMZM2G447056 or GRMZM5G864266 or GRMZM2G447056 or GRMZM2G314133 or GRMZM2G447056 or GRMZM2G113821 or GRMZM2G447056 or GRMZM2G376074 or GRMZM2G447056 or GRMZM2G043542 or GRMZM2G447056 or GRMZM2G009655 or GRMZM2G447056 or GRMZM5G894518 or GRMZM2G447056 or GRMZM2G136443 or GRMZM2G447056 or GRMZM2G109977 or wtf1 or GRMZM2G417963 or wtf1 or GRMZM2G172158 or wtf1 or GRMZM2G350157 or wtf1 or GRMZM2G048392 or wtf1 or GRMZM2G145816 or wtf1 or GRMZM2G107136 or wtf1 or GRMZM2G027991 or wtf1 or GRMZM2G172451 or wtf1 or GRMZM2G014709 or wtf1 or GRMZM2G147920 or wtf1 or GRMZM2G303655 or wtf1 or GRMZM2G426486 or wtf1 or GRMZM2G036186 or wtf1 or GRMZM2G017789 or wtf1 or GRMZM2G033375 or wtf1 or GRMZM2G016323 or wtf1 or AC149810.2_FGP003 or wtf1 or GRMZM2G178120 or wtf1 or GRMZM2G107696 or wtf1 or GRMZM2G060327 or wtf1 or GRMZM2G028733 or wtf1 or GRMZM2G106222 or wtf1 or GRMZM2G018508 or wtf1 or GRMZM2G415790 or wtf1 or GRMZM2G154621 or wtf1 or GRMZM2G000404 or wtf1 or GRMZM2G330690 or wtf1 or GRMZM2G370188 or wtf1 or GRMZM2G388987 or wtf1 or GRMZM2G138165 or wtf1 or GRMZM2G091151 or wtf1 or GRMZM2G126447 or wtf1 or GRMZM2G072146 or wtf1 or GRMZM2G094705 or wtf1 or GRMZM2G120076 or wtf1 or GRMZM2G108739 or wtf1 or GRMZM2G385619 or wtf1 or AC202707.3_FGP002 or wtf1 or GRMZM2G145226 or wtf1 or GRMZM2G091069 or wtf1 or GRMZM2G551402 or wtf1 or GRMZM2G418232 or wtf1 or GRMZM2G116314 or wtf1 or GRMZM2G164418 or wtf1 or GRMZM2G014805 or wtf1 or GRMZM2G071441 or wtf1 or GRMZM2G017086 or wtf1 or GRMZM2G023239 or wtf1 or GRMZM2G362778 or wtf1 or GRMZM2G049568 or wtf1 or GRMZM2G147667 or wtf1 or GRMZM2G451357 or wtf1 or GRMZM2G023694 or wtf1 or GRMZM2G014917 or wtf1 or GRMZM2G327635 or wtf1 or GRMZM5G864266 or wtf1 or GRMZM2G314133 or wtf1 or GRMZM2G113821 or wtf1 or GRMZM2G376074 or wtf1 or GRMZM2G043542 or wtf1 or GRMZM2G009655 or wtf1 or GRMZM5G894518 or wtf1 or GRMZM2G136443 or wtf1 or GRMZM2G109977 or GRMZM2G417963 or GRMZM2G172158 or GRMZM2G417963 or GRMZM2G350157 or GRMZM2G417963 or GRMZM2G048392 or GRMZM2G417963 or GRMZM2G145816 or GRMZM2G417963 or GRMZM2G107136 or GRMZM2G417963 or GRMZM2G027991 or GRMZM2G417963 or GRMZM2G172451 or GRMZM2G417963 or GRMZM2G014709 or GRMZM2G417963 or GRMZM2G147920 or GRMZM2G417963 or GRMZM2G303655 or GRMZM2G417963 or GRMZM2G426486 or GRMZM2G417963 or GRMZM2G036186 or GRMZM2G417963 or GRMZM2G017789 or GRMZM2G417963 or GRMZM2G033375 or GRMZM2G417963 or GRMZM2G016323 or GRMZM2G417963 or AC149810.2_FGP003 or GRMZM2G417963 or GRMZM2G178120 or GRMZM2G417963 or GRMZM2G107696 or GRMZM2G417963 or GRMZM2G060327 or GRMZM2G417963 or GRMZM2G028733 or GRMZM2G417963 or GRMZM2G106222 or GRMZM2G417963 or GRMZM2G018508 or GRMZM2G417963 or GRMZM2G415790 or GRMZM2G417963 or GRMZM2G154621 or GRMZM2G417963 or GRMZM2G000404 or GRMZM2G417963 or GRMZM2G330690 or GRMZM2G417963 or GRMZM2G370188 or GRMZM2G417963 or GRMZM2G388987 or GRMZM2G417963 or GRMZM2G138165 or GRMZM2G417963 or GRMZM2G091151 or GRMZM2G417963 or GRMZM2G126447 or GRMZM2G417963 or GRMZM2G072146 or GRMZM2G417963 or GRMZM2G094705 or GRMZM2G417963 or GRMZM2G120076 or GRMZM2G417963 or GRMZM2G108739 or GRMZM2G417963 or GRMZM2G385619 or GRMZM2G417963 or AC202707.3_FGP002 or GRMZM2G417963 or GRMZM2G145226 or GRMZM2G417963 or GRMZM2G091069 or GRMZM2G417963 or GRMZM2G551402 or GRMZM2G417963 or GRMZM2G418232 or GRMZM2G417963 or GRMZM2G116314 or GRMZM2G417963 or GRMZM2G164418 or GRMZM2G417963 or GRMZM2G014805 or GRMZM2G417963 or GRMZM2G071441 or GRMZM2G417963 or GRMZM2G017086 or GRMZM2G417963 or GRMZM2G023239 or GRMZM2G417963 or GRMZM2G362778 or GRMZM2G417963 or GRMZM2G049568 or GRMZM2G417963 or GRMZM2G147667 or GRMZM2G417963 or GRMZM2G451357 or GRMZM2G417963 or GRMZM2G023694 or GRMZM2G417963 or GRMZM2G014917 or GRMZM2G417963 or GRMZM2G327635 or GRMZM2G417963 or GRMZM5G864266 or GRMZM2G417963 or GRMZM2G314133 or GRMZM2G417963 or GRMZM2G113821 or GRMZM2G417963 or GRMZM2G376074 or GRMZM2G417963 or GRMZM2G043542 or GRMZM2G417963 or GRMZM2G009655 or GRMZM2G417963 or GRMZM5G894518 or GRMZM2G417963 or GRMZM2G136443 or GRMZM2G417963 or GRMZM2G109977 or GRMZM2G172158 or GRMZM2G350157 or GRMZM2G172158 or GRMZM2G048392 or GRMZM2G172158 or GRMZM2G145816 or GRMZM2G172158 or GRMZM2G107136 or GRMZM2G172158 or GRMZM2G027991 or GRMZM2G172158 or GRMZM2G172451 or GRMZM2G172158 or GRMZM2G014709 or GRMZM2G172158 or GRMZM2G147920 or GRMZM2G172158 or GRMZM2G303655 or GRMZM2G172158 or GRMZM2G426486 or GRMZM2G172158 or GRMZM2G036186 or GRMZM2G172158 or GRMZM2G017789 or GRMZM2G172158 or GRMZM2G033375 or GRMZM2G172158 or GRMZM2G016323 or GRMZM2G172158 or AC149810.2_FGP003 or GRMZM2G172158 or GRMZM2G178120 or GRMZM2G172158 or GRMZM2G107696 or GRMZM2G172158 or GRMZM2G060327 or GRMZM2G172158 or GRMZM2G028733 or GRMZM2G172158 or GRMZM2G106222 or GRMZM2G172158 or GRMZM2G018508 or GRMZM2G172158 or GRMZM2G415790 or GRMZM2G172158 or GRMZM2G154621 or GRMZM2G172158 or GRMZM2G000404 or GRMZM2G172158 or GRMZM2G330690 or GRMZM2G172158 or GRMZM2G370188 or GRMZM2G172158 or GRMZM2G388987 or GRMZM2G172158 or GRMZM2G138165 or GRMZM2G172158 or GRMZM2G091151 or GRMZM2G172158 or GRMZM2G126447 or GRMZM2G172158 or GRMZM2G072146 or GRMZM2G172158 or GRMZM2G094705 or GRMZM2G172158 or GRMZM2G120076 or GRMZM2G172158 or GRMZM2G108739 or GRMZM2G172158 or GRMZM2G385619 or GRMZM2G172158 or AC202707.3_FGP002 or GRMZM2G172158 or GRMZM2G145226 or GRMZM2G172158 or GRMZM2G091069 or GRMZM2G172158 or GRMZM2G551402 or GRMZM2G172158 or GRMZM2G418232 or GRMZM2G172158 or GRMZM2G116314 or GRMZM2G172158 or GRMZM2G164418 or GRMZM2G172158 or GRMZM2G014805 or GRMZM2G172158 or GRMZM2G071441 or GRMZM2G172158 or GRMZM2G017086 or GRMZM2G172158 or GRMZM2G023239 or GRMZM2G172158 or GRMZM2G362778 or GRMZM2G172158 or GRMZM2G049568 or GRMZM2G172158 or GRMZM2G147667 or GRMZM2G172158 or GRMZM2G451357 or GRMZM2G172158 or GRMZM2G023694 or GRMZM2G172158 or GRMZM2G014917 or GRMZM2G172158 or GRMZM2G327635 or GRMZM2G172158 or GRMZM5G864266 or GRMZM2G172158 or GRMZM2G314133 or GRMZM2G172158 or GRMZM2G113821 or GRMZM2G172158 or GRMZM2G376074 or GRMZM2G172158 or GRMZM2G043542 or GRMZM2G172158 or GRMZM2G009655 or GRMZM2G172158 or GRMZM5G894518 or GRMZM2G172158 or GRMZM2G136443 or GRMZM2G172158 or GRMZM2G109977 or GRMZM2G350157 or GRMZM2G048392 or GRMZM2G350157 or GRMZM2G145816 or GRMZM2G350157 or GRMZM2G107136 or GRMZM2G350157 or GRMZM2G027991 or GRMZM2G350157 or GRMZM2G172451 or GRMZM2G350157 or GRMZM2G014709 or GRMZM2G350157 or GRMZM2G147920 or GRMZM2G350157 or GRMZM2G303655 or GRMZM2G350157 or GRMZM2G426486 or GRMZM2G350157 or GRMZM2G036186 or GRMZM2G350157 or GRMZM2G017789 or GRMZM2G350157 or GRMZM2G033375 or GRMZM2G350157 or GRMZM2G016323 or GRMZM2G350157 or AC149810.2_FGP003 or GRMZM2G350157 or GRMZM2G178120 or GRMZM2G350157 or GRMZM2G107696 or GRMZM2G350157 or GRMZM2G060327 or GRMZM2G350157 or GRMZM2G028733 or GRMZM2G350157 or GRMZM2G106222 or GRMZM2G350157 or GRMZM2G018508 or GRMZM2G350157 or GRMZM2G415790 or GRMZM2G350157 or GRMZM2G154621 or GRMZM2G350157 or GRMZM2G000404 or GRMZM2G350157 or GRMZM2G330690 or GRMZM2G350157 or GRMZM2G370188 or GRMZM2G350157 or GRMZM2G388987 or GRMZM2G350157 or GRMZM2G138165 or GRMZM2G350157 or GRMZM2G091151 or GRMZM2G350157 or GRMZM2G126447 or GRMZM2G350157 or GRMZM2G072146 or GRMZM2G350157 or GRMZM2G094705 or GRMZM2G350157 or GRMZM2G120076 or GRMZM2G350157 or GRMZM2G108739 or GRMZM2G350157 or GRMZM2G385619 or GRMZM2G350157 or AC202707.3_FGP002 or GRMZM2G350157 or GRMZM2G145226 or GRMZM2G350157 or GRMZM2G091069 or GRMZM2G350157 or GRMZM2G551402 or GRMZM2G350157 or GRMZM2G418232 or GRMZM2G350157 or GRMZM2G116314 or GRMZM2G350157 or GRMZM2G164418 or GRMZM2G350157 or GRMZM2G014805 or GRMZM2G350157 or GRMZM2G071441 or GRMZM2G350157 or GRMZM2G017086 or GRMZM2G350157 or GRMZM2G023239 or GRMZM2G350157 or GRMZM2G362778 or GRMZM2G350157 or GRMZM2G049568 or GRMZM2G350157 or GRMZM2G147667 or GRMZM2G350157 or GRMZM2G451357 or GRMZM2G350157 or GRMZM2G023694 or GRMZM2G350157 or GRMZM2G014917 or GRMZM2G350157 or GRMZM2G327635 or GRMZM2G350157 or GRMZM5G864266 or GRMZM2G350157 or GRMZM2G314133 or GRMZM2G350157 or GRMZM2G113821 or GRMZM2G350157 or GRMZM2G376074 or GRMZM2G350157 or GRMZM2G043542 or GRMZM2G350157 or GRMZM2G009655 or GRMZM2G350157 or GRMZM5G894518 or GRMZM2G350157 or GRMZM2G136443 or GRMZM2G350157 or GRMZM2G109977 or GRMZM2G048392 or GRMZM2G145816 or GRMZM2G048392 or GRMZM2G107136 or GRMZM2G048392 or GRMZM2G027991 or GRMZM2G048392 or GRMZM2G172451 or GRMZM2G048392 or GRMZM2G014709 or GRMZM2G048392 or GRMZM2G147920 or GRMZM2G048392 or GRMZM2G303655 or GRMZM2G048392 or GRMZM2G426486 or GRMZM2G048392 or GRMZM2G036186 or GRMZM2G048392 or GRMZM2G017789 or GRMZM2G048392 or GRMZM2G033375 or GRMZM2G048392 or GRMZM2G016323 or GRMZM2G048392 or AC149810.2_FGP003 or GRMZM2G048392 or GRMZM2G178120 or GRMZM2G048392 or GRMZM2G107696 or GRMZM2G048392 or GRMZM2G060327 or GRMZM2G048392 or GRMZM2G028733 or GRMZM2G048392 or GRMZM2G106222 or GRMZM2G048392 or GRMZM2G018508 or GRMZM2G048392 or GRMZM2G415790 or GRMZM2G048392 or GRMZM2G154621 or GRMZM2G048392 or GRMZM2G000404 or GRMZM2G048392 or GRMZM2G330690 or GRMZM2G048392 or GRMZM2G370188 or GRMZM2G048392 or GRMZM2G388987 or GRMZM2G048392 or GRMZM2G138165 or GRMZM2G048392 or GRMZM2G091151 or GRMZM2G048392 or GRMZM2G126447 or GRMZM2G048392 or GRMZM2G072146 or GRMZM2G048392 or GRMZM2G094705 or GRMZM2G048392 or GRMZM2G120076 or GRMZM2G048392 or GRMZM2G108739 or GRMZM2G048392 or GRMZM2G385619 or GRMZM2G048392 or AC202707.3_FGP002 or GRMZM2G048392 or GRMZM2G145226 or GRMZM2G048392 or GRMZM2G091069 or GRMZM2G048392 or GRMZM2G551402 or GRMZM2G048392 or GRMZM2G418232 or GRMZM2G048392 or GRMZM2G116314 or GRMZM2G048392 or GRMZM2G164418 or GRMZM2G048392 or GRMZM2G014805 or GRMZM2G048392 or GRMZM2G071441 or GRMZM2G048392 or GRMZM2G017086 or GRMZM2G048392 or GRMZM2G023239 or GRMZM2G048392 or GRMZM2G362778 or GRMZM2G048392 or GRMZM2G049568 or GRMZM2G048392 or GRMZM2G147667 or GRMZM2G048392 or GRMZM2G451357 or GRMZM2G048392 or GRMZM2G023694 or GRMZM2G048392 or GRMZM2G014917 or GRMZM2G048392 or GRMZM2G327635 or GRMZM2G048392 or GRMZM5G864266 or GRMZM2G048392 or GRMZM2G314133 or GRMZM2G048392 or GRMZM2G113821 or GRMZM2G048392 or GRMZM2G376074 or GRMZM2G048392 or GRMZM2G043542 or GRMZM2G048392 or GRMZM2G009655 or GRMZM2G048392 or GRMZM5G894518 or GRMZM2G048392 or GRMZM2G136443 or GRMZM2G048392 or GRMZM2G109977 or GRMZM2G145816 or GRMZM2G107136 or GRMZM2G145816 or GRMZM2G027991 or GRMZM2G145816 or GRMZM2G172451 or GRMZM2G145816 or GRMZM2G014709 or GRMZM2G145816 or GRMZM2G147920 or GRMZM2G145816 or GRMZM2G303655 or GRMZM2G145816 or GRMZM2G426486 or GRMZM2G145816 or GRMZM2G036186 or GRMZM2G145816 or GRMZM2G017789 or GRMZM2G145816 or GRMZM2G033375 or GRMZM2G145816 or GRMZM2G016323 or GRMZM2G145816 or AC149810.2_FGP003 or GRMZM2G145816 or GRMZM2G178120 or GRMZM2G145816 or GRMZM2G107696 or GRMZM2G145816 or GRMZM2G060327 or GRMZM2G145816 or GRMZM2G028733 or GRMZM2G145816 or GRMZM2G106222 or GRMZM2G145816 or GRMZM2G018508 or GRMZM2G145816 or GRMZM2G415790 or GRMZM2G145816 or GRMZM2G154621 or GRMZM2G145816 or GRMZM2G000404 or GRMZM2G145816 or GRMZM2G330690 or GRMZM2G145816 or GRMZM2G370188 or GRMZM2G145816 or GRMZM2G388987 or GRMZM2G145816 or GRMZM2G138165 or GRMZM2G145816 or GRMZM2G091151 or GRMZM2G145816 or GRMZM2G126447 or GRMZM2G145816 or GRMZM2G072146 or GRMZM2G145816 or GRMZM2G094705 or GRMZM2G145816 or GRMZM2G120076 or GRMZM2G145816 or GRMZM2G108739 or GRMZM2G145816 or GRMZM2G385619 or GRMZM2G145816 or AC202707.3_FGP002 or GRMZM2G145816 or GRMZM2G145226 or GRMZM2G145816 or GRMZM2G091069 or GRMZM2G145816 or GRMZM2G551402 or GRMZM2G145816 or GRMZM2G418232 or GRMZM2G145816 or GRMZM2G116314 or GRMZM2G145816 or GRMZM2G164418 or GRMZM2G145816 or GRMZM2G014805 or GRMZM2G145816 or GRMZM2G071441 or GRMZM2G145816 or GRMZM2G017086 or GRMZM2G145816 or GRMZM2G023239 or GRMZM2G145816 or GRMZM2G362778 or GRMZM2G145816 or GRMZM2G049568 or GRMZM2G145816 or GRMZM2G147667 or GRMZM2G145816 or GRMZM2G451357 or GRMZM2G145816 or GRMZM2G023694 or GRMZM2G145816 or GRMZM2G014917 or GRMZM2G145816 or GRMZM2G327635 or GRMZM2G145816 or GRMZM5G864266 or GRMZM2G145816 or GRMZM2G314133 or GRMZM2G145816 or GRMZM2G113821 or GRMZM2G145816 or GRMZM2G376074 or GRMZM2G145816 or GRMZM2G043542 or GRMZM2G145816 or GRMZM2G009655 or GRMZM2G145816 or GRMZM5G894518 or GRMZM2G145816 or GRMZM2G136443 or GRMZM2G145816 or GRMZM2G109977 or GRMZM2G107136 or GRMZM2G027991 or GRMZM2G107136 or GRMZM2G172451 or GRMZM2G107136 or GRMZM2G014709 or GRMZM2G107136 or GRMZM2G147920 or GRMZM2G107136 or GRMZM2G303655 or GRMZM2G107136 or GRMZM2G426486 or GRMZM2G107136 or GRMZM2G036186 or GRMZM2G107136 or GRMZM2G017789 or GRMZM2G107136 or GRMZM2G033375 or GRMZM2G107136 or GRMZM2G016323 or GRMZM2G107136 or AC149810.2_FGP003 or GRMZM2G107136 or GRMZM2G178120 or GRMZM2G107136 or GRMZM2G107696 or GRMZM2G107136 or GRMZM2G060327 or GRMZM2G107136 or GRMZM2G028733 or GRMZM2G107136 or GRMZM2G106222 or GRMZM2G107136 or GRMZM2G018508 or GRMZM2G107136 or GRMZM2G415790 or GRMZM2G107136 or GRMZM2G154621 or GRMZM2G107136 or GRMZM2G000404 or GRMZM2G107136 or GRMZM2G330690 or GRMZM2G107136 or GRMZM2G370188 or GRMZM2G107136 or GRMZM2G388987 or GRMZM2G107136 or GRMZM2G138165 or GRMZM2G107136 or GRMZM2G091151 or GRMZM2G107136 or GRMZM2G126447 or GRMZM2G107136 or GRMZM2G072146 or GRMZM2G107136 or GRMZM2G094705 or GRMZM2G107136 or GRMZM2G120076 or GRMZM2G107136 or GRMZM2G108739 or GRMZM2G107136 or GRMZM2G385619 or GRMZM2G107136 or AC202707.3_FGP002 or GRMZM2G107136 or GRMZM2G145226 or GRMZM2G107136 or GRMZM2G091069 or GRMZM2G107136 or GRMZM2G551402 or GRMZM2G107136 or GRMZM2G418232 or GRMZM2G107136 or GRMZM2G116314 or GRMZM2G107136 or GRMZM2G164418 or GRMZM2G107136 or GRMZM2G014805 or GRMZM2G107136 or GRMZM2G071441 or GRMZM2G107136 or GRMZM2G017086 or GRMZM2G107136 or GRMZM2G023239 or GRMZM2G107136 or GRMZM2G362778 or GRMZM2G107136 or GRMZM2G049568 or GRMZM2G107136 or GRMZM2G147667 or GRMZM2G107136 or GRMZM2G451357 or GRMZM2G107136 or GRMZM2G023694 or GRMZM2G107136 or GRMZM2G014917 or GRMZM2G107136 or GRMZM2G327635 or GRMZM2G107136 or GRMZM5G864266 or GRMZM2G107136 or GRMZM2G314133 or GRMZM2G107136 or GRMZM2G113821 or GRMZM2G107136 or GRMZM2G376074 or GRMZM2G107136 or GRMZM2G043542 or GRMZM2G107136 or GRMZM2G009655 or GRMZM2G107136 or GRMZM5G894518 or GRMZM2G107136 or GRMZM2G136443 or GRMZM2G107136 or GRMZM2G109977 or GRMZM2G027991 or GRMZM2G172451 or GRMZM2G027991 or GRMZM2G014709 or GRMZM2G027991 or GRMZM2G147920 or GRMZM2G027991 or GRMZM2G303655 or GRMZM2G027991 or GRMZM2G426486 or GRMZM2G027991 or GRMZM2G036186 or GRMZM2G027991 or GRMZM2G017789 or GRMZM2G027991 or GRMZM2G033375 or GRMZM2G027991 or GRMZM2G016323 or GRMZM2G027991 or AC149810.2_FGP003 or GRMZM2G027991 or GRMZM2G178120 or GRMZM2G027991 or GRMZM2G107696 or GRMZM2G027991 or GRMZM2G060327 or GRMZM2G027991 or GRMZM2G028733 or GRMZM2G027991 or GRMZM2G106222 or GRMZM2G027991 or GRMZM2G018508 or GRMZM2G027991 or GRMZM2G415790 or GRMZM2G027991 or GRMZM2G154621 or GRMZM2G027991 or GRMZM2G000404 or GRMZM2G027991 or GRMZM2G330690 or GRMZM2G027991 or GRMZM2G370188 or GRMZM2G027991 or GRMZM2G388987 or GRMZM2G027991 or GRMZM2G138165 or GRMZM2G027991 or GRMZM2G091151 or GRMZM2G027991 or GRMZM2G126447 or GRMZM2G027991 or GRMZM2G072146 or GRMZM2G027991 or GRMZM2G094705 or GRMZM2G027991 or GRMZM2G120076 or GRMZM2G027991 or GRMZM2G108739 or GRMZM2G027991 or GRMZM2G385619 or GRMZM2G027991 or AC202707.3_FGP002 or GRMZM2G027991 or GRMZM2G145226 or GRMZM2G027991 or GRMZM2G091069 or GRMZM2G027991 or GRMZM2G551402 or GRMZM2G027991 or GRMZM2G418232 or GRMZM2G027991 or GRMZM2G116314 or GRMZM2G027991 or GRMZM2G164418 or GRMZM2G027991 or GRMZM2G014805 or GRMZM2G027991 or GRMZM2G071441 or GRMZM2G027991 or GRMZM2G017086 or GRMZM2G027991 or GRMZM2G023239 or GRMZM2G027991 or GRMZM2G362778 or GRMZM2G027991 or GRMZM2G049568 or GRMZM2G027991 or GRMZM2G147667 or GRMZM2G027991 or GRMZM2G451357 or GRMZM2G027991 or GRMZM2G023694 or GRMZM2G027991 or GRMZM2G014917 or GRMZM2G027991 or GRMZM2G327635 or GRMZM2G027991 or GRMZM5G864266 or GRMZM2G027991 or GRMZM2G314133 or GRMZM2G027991 or GRMZM2G113821 or GRMZM2G027991 or GRMZM2G376074 or GRMZM2G027991 or GRMZM2G043542 or GRMZM2G027991 or GRMZM2G009655 or GRMZM2G027991 or GRMZM5G894518 or GRMZM2G027991 or GRMZM2G136443 or GRMZM2G027991 or GRMZM2G109977 or GRMZM2G172451 or GRMZM2G014709 or GRMZM2G172451 or GRMZM2G147920 or GRMZM2G172451 or GRMZM2G303655 or GRMZM2G172451 or GRMZM2G426486 or GRMZM2G172451 or GRMZM2G036186 or GRMZM2G172451 or GRMZM2G017789 or GRMZM2G172451 or GRMZM2G033375 or GRMZM2G172451 or GRMZM2G016323 or GRMZM2G172451 or AC149810.2_FGP003 or GRMZM2G172451 or GRMZM2G178120 or GRMZM2G172451 or GRMZM2G107696 or GRMZM2G172451 or GRMZM2G060327 or GRMZM2G172451 or GRMZM2G028733 or GRMZM2G172451 or GRMZM2G106222 or GRMZM2G172451 or GRMZM2G018508 or GRMZM2G172451 or GRMZM2G415790 or GRMZM2G172451 or GRMZM2G154621 or GRMZM2G172451 or GRMZM2G000404 or GRMZM2G172451 or GRMZM2G330690 or GRMZM2G172451 or GRMZM2G370188 or GRMZM2G172451 or GRMZM2G388987 or GRMZM2G172451 or GRMZM2G138165 or GRMZM2G172451 or GRMZM2G091151 or GRMZM2G172451 or GRMZM2G126447 or GRMZM2G172451 or GRMZM2G072146 or GRMZM2G172451 or GRMZM2G094705 or GRMZM2G172451 or GRMZM2G120076 or GRMZM2G172451 or GRMZM2G108739 or GRMZM2G172451 or GRMZM2G385619 or GRMZM2G172451 or AC202707.3_FGP002 or GRMZM2G172451 or GRMZM2G145226 or GRMZM2G172451 or GRMZM2G091069 or GRMZM2G172451 or GRMZM2G551402 or GRMZM2G172451 or GRMZM2G418232 or GRMZM2G172451 or GRMZM2G116314 or GRMZM2G172451 or GRMZM2G164418 or GRMZM2G172451 or GRMZM2G014805 or GRMZM2G172451 or GRMZM2G071441 or GRMZM2G172451 or GRMZM2G017086 or GRMZM2G172451 or GRMZM2G023239 or GRMZM2G172451 or GRMZM2G362778 or GRMZM2G172451 or GRMZM2G049568 or GRMZM2G172451 or GRMZM2G147667 or GRMZM2G172451 or GRMZM2G451357 or GRMZM2G172451 or GRMZM2G023694 or GRMZM2G172451 or GRMZM2G014917 or GRMZM2G172451 or GRMZM2G327635 or GRMZM2G172451 or GRMZM5G864266 or GRMZM2G172451 or GRMZM2G314133 or GRMZM2G172451 or GRMZM2G113821 or GRMZM2G172451 or GRMZM2G376074 or GRMZM2G172451 or GRMZM2G043542 or GRMZM2G172451 or GRMZM2G009655 or GRMZM2G172451 or GRMZM5G894518 or GRMZM2G172451 or GRMZM2G136443 or GRMZM2G172451 or GRMZM2G109977 or GRMZM2G014709 or GRMZM2G147920 or GRMZM2G014709 or GRMZM2G303655 or GRMZM2G014709 or GRMZM2G426486 or GRMZM2G014709 or GRMZM2G036186 or GRMZM2G014709 or GRMZM2G017789 or GRMZM2G014709 or GRMZM2G033375 or GRMZM2G014709 or GRMZM2G016323 or GRMZM2G014709 or AC149810.2_FGP003 or GRMZM2G014709 or GRMZM2G178120 or GRMZM2G014709 or GRMZM2G107696 or GRMZM2G014709 or GRMZM2G060327 or GRMZM2G014709 or GRMZM2G028733 or GRMZM2G014709 or GRMZM2G106222 or GRMZM2G014709 or GRMZM2G018508 or GRMZM2G014709 or GRMZM2G415790 or GRMZM2G014709 or GRMZM2G154621 or GRMZM2G014709 or GRMZM2G000404 or GRMZM2G014709 or GRMZM2G330690 or GRMZM2G014709 or GRMZM2G370188 or GRMZM2G014709 or GRMZM2G388987 or GRMZM2G014709 or GRMZM2G138165 or GRMZM2G014709 or GRMZM2G091151 or GRMZM2G014709 or GRMZM2G126447 or GRMZM2G014709 or GRMZM2G072146 or GRMZM2G014709 or GRMZM2G094705 or GRMZM2G014709 or GRMZM2G120076 or GRMZM2G014709 or GRMZM2G108739 or GRMZM2G014709 or GRMZM2G385619 or GRMZM2G014709 or AC202707.3_FGP002 or GRMZM2G014709 or GRMZM2G145226 or GRMZM2G014709 or GRMZM2G091069 or GRMZM2G014709 or GRMZM2G551402 or GRMZM2G014709 or GRMZM2G418232 or GRMZM2G014709 or GRMZM2G116314 or GRMZM2G014709 or GRMZM2G164418 or GRMZM2G014709 or GRMZM2G014805 or GRMZM2G014709 or GRMZM2G071441 or GRMZM2G014709 or GRMZM2G017086 or GRMZM2G014709 or GRMZM2G023239 or GRMZM2G014709 or GRMZM2G362778 or GRMZM2G014709 or GRMZM2G049568 or GRMZM2G014709 or GRMZM2G147667 or GRMZM2G014709 or GRMZM2G451357 or GRMZM2G014709 or GRMZM2G023694 or GRMZM2G014709 or GRMZM2G014917 or GRMZM2G014709 or GRMZM2G327635 or GRMZM2G014709 or GRMZM5G864266 or GRMZM2G014709 or GRMZM2G314133 or GRMZM2G014709 or GRMZM2G113821 or GRMZM2G014709 or GRMZM2G376074 or GRMZM2G014709 or GRMZM2G043542 or GRMZM2G014709 or GRMZM2G009655 or GRMZM2G014709 or GRMZM5G894518 or GRMZM2G014709 or GRMZM2G136443 or GRMZM2G014709 or GRMZM2G109977 or GRMZM2G147920 or GRMZM2G303655 or GRMZM2G147920 or GRMZM2G426486 or GRMZM2G147920 or GRMZM2G036186 or GRMZM2G147920 or GRMZM2G017789 or GRMZM2G147920 or GRMZM2G033375 or GRMZM2G147920 or GRMZM2G016323 or GRMZM2G147920 or AC149810.2_FGP003 or GRMZM2G147920 or GRMZM2G178120 or GRMZM2G147920 or GRMZM2G107696 or GRMZM2G147920 or GRMZM2G060327 or GRMZM2G147920 or GRMZM2G028733 or GRMZM2G147920 or GRMZM2G106222 or GRMZM2G147920 or GRMZM2G018508 or GRMZM2G147920 or GRMZM2G415790 or GRMZM2G147920 or GRMZM2G154621 or GRMZM2G147920 or GRMZM2G000404 or GRMZM2G147920 or GRMZM2G330690 or GRMZM2G147920 or GRMZM2G370188 or GRMZM2G147920 or GRMZM2G388987 or GRMZM2G147920 or GRMZM2G138165 or GRMZM2G147920 or GRMZM2G091151 or GRMZM2G147920 or GRMZM2G126447 or GRMZM2G147920 or GRMZM2G072146 or GRMZM2G147920 or GRMZM2G094705 or GRMZM2G147920 or GRMZM2G120076 or GRMZM2G147920 or GRMZM2G108739 or GRMZM2G147920 or GRMZM2G385619 or GRMZM2G147920 or AC202707.3_FGP002 or GRMZM2G147920 or GRMZM2G145226 or GRMZM2G147920 or GRMZM2G091069 or GRMZM2G147920 or GRMZM2G551402 or GRMZM2G147920 or GRMZM2G418232 or GRMZM2G147920 or

(continued) GRMZM2G116314 or GRMZM2G147920 or GRMZM2G164418 or GRMZM2G147920 or GRMZM2G014805 or GRMZM2G147920 or GRMZM2G071441 or GRMZM2G147920 or GRMZM2G017086 or GRMZM2G147920 or GRMZM2G023239 or GRMZM2G147920 or GRMZM2G362778 or GRMZM2G147920 or GRMZM2G049568 or GRMZM2G147920 or GRMZM2G147667 or GRMZM2G147920 or GRMZM2G451357 or GRMZM2G147920 or GRMZM2G023694 or GRMZM2G147920 or GRMZM2G014917 or GRMZM2G147920 or GRMZM2G327635 or GRMZM2G147920 or GRMZM5G864266 or GRMZM2G147920 or GRMZM2G314133 or GRMZM2G147920 or GRMZM2G113821 or GRMZM2G147920 or GRMZM2G376074 or GRMZM2G147920 or GRMZM2G043542 or GRMZM2G147920 or GRMZM2G009655 or GRMZM2G147920 or GRMZM5G894518 or GRMZM2G147920 or GRMZM2G136443 or GRMZM2G147920 or GRMZM2G109977 or GRMZM2G303655 or GRMZM2G426486 or GRMZM2G303655 or GRMZM2G036186 or GRMZM2G303655 or GRMZM2G017789 or GRMZM2G303655 or GRMZM2G033375 or GRMZM2G303655 or GRMZM2G016323 or GRMZM2G303655 or AC149810.2_FGP003 or GRMZM2G303655 or GRMZM2G178120 or GRMZM2G303655 or GRMZM2G107696